One subsystem of GCF_000020425.1-checkpoint (canc1993/cheshire-gapfilling), a genome-scale metabolic model of an organism or community that the file does not name: 75 reactions and 30 genes.
The model file names no subsystems; reactions are grouped by the subsystem or pathway that their identifiers have in BiGG, VMH, KEGG or MetaCyc, so a group may be only a fragment of its pathway.

reaction | equation | compartment | EC | gene rule | PMID
3-hydroxyacyl-[acyl-carrier-protein] dehydratase (n-C18:0) | (R)-3-Hydroxyoctadecanoyl-[acyl-carrier protein] → H2O + Trans-octadec-2-enoyl-[acyl-carrier protein] | cytosol | 4.2.1.61 | - | -
Enoyl-[acyl-carrier-protein] reductase (NADH) (n-C18:0) | H+ + Nicotinamide adenine dinucleotide - reduced + Trans-octadec-2-enoyl-[acyl-carrier protein] → Nicotinamide adenine dinucleotide + Octadecanoyl-ACP (n-C18:0ACP) | cytosol | 1.3.1.9 | - | -
D-alanine-D-alanine ligase (reversible) | 2 D-Alanine + ATP ⇌ ADP + D-Alanyl-D-alanine + H+ + Phosphate | cytosol | 6.3.2.4 | WP_077323891.1 | -
UDP-N-acetylmuramoyl-L-alanyl-D-glutamyl-meso-2,6-diaminopimeloyl-D-alanyl-D-alanine synthetase | D-Alanyl-D-alanine + ATP + UDP-N-acetylmuramoyl-L-alanyl-D-gamma-glutamyl-meso-2,6-diaminopimelate → ADP + H+ + Phosphate + UDP-N-acetylmuramoyl-L-alanyl-D-glutamyl-meso-2,6-diaminopimeloyl-D-alanyl-D-alanine | cytosol | 6.3.2.10 | WP_012577227.1 | -
Phospho-N-acetylmuramoyl-pentapeptide-transferase (meso-2,6-diaminopimelate) | Undecaprenyl phosphate + UDP-N-acetylmuramoyl-L-alanyl-D-glutamyl-meso-2,6-diaminopimeloyl-D-alanyl-D-alanine → Undecaprenyl-diphospho-N-acetylmuramoyl-L-alanyl-D-glutamyl-meso-2,6-diaminopimeloyl-D-alanyl-D-alanine + UMP | cytosol | 2.7.8.13 | G_WP_014484718_1 or WP_077323873.1 | -
UDP-N-acetylglucosamine-N-acetylmuramyl-(pentapeptide)pyrophosphoryl-undecaprenol N-acetylglucosamine transferase | UDP-N-acetyl-D-glucosamine + Undecaprenyl-diphospho-N-acetylmuramoyl-L-alanyl-D-glutamyl-meso-2,6-diaminopimeloyl-D-alanyl-D-alanine → H+ + Undecaprenyl-diphospho-N-acetylmuramoyl-(N-acetylglucosamine)-L-ala-D-glu-meso-2,6-diaminopimeloyl-D-ala-D-ala + UDP | cytosol | 2.4.1.227 | WP_012577231.1 | -
Fatty-acid-CoA ligase (decanoate transport via vectoral Co-A coupling) | ATP [cytosol] + Coenzyme A [cytosol] + Decanoate (n-C10:0) [periplasm] + H+ [periplasm] → AMP [cytosol] + Decanoyl-CoA (n-C10:0CoA) [cytosol] + H+ [cytosol] + Diphosphate [cytosol] | several | - | G_WP_012576845_1 or WP_012577007.1 or WP_012577407.1 or WP_014484974.1 | -
Fatty-acid-CoA thioesterase (decanoate) | Decanoyl-CoA (n-C10:0CoA) + H2O → Coenzyme A + Decanoate (n-C10:0) + H+ | cytosol | 3.1.2.2 | WP_012576961.1 | -
Acyl-[acyl-carrier-protein] synthetase  (n-C10:0) | Acyl carrier protein + ATP + Decanoate (n-C10:0) → AMP + Decanoyl-ACP (n-C10:0ACP) + Diphosphate | cytosol | 6.2.1.20 | WP_012577007.1 | -
Fatty-acid-CoA ligase (dodecanoate transport via vectoral Co-A coupling) | ATP [cytosol] + Coenzyme A [cytosol] + Dodecanoate (n-C12:0) [periplasm] + H+ [periplasm] → AMP [cytosol] + Dodecanoyl-CoA (n-C12:0CoA) [cytosol] + H+ [cytosol] + Diphosphate [cytosol] | several | - | G_WP_012576845_1 or WP_012577007.1 or WP_012577407.1 or WP_014484974.1 | -
Fatty-acid-CoA thioesterase (dodecanoate) | Dodecanoyl-CoA (n-C12:0CoA) + H2O → Coenzyme A + Dodecanoate (n-C12:0) + H+ | cytosol | 3.1.2.2 | WP_012576961.1 | -
Acyl-[acyl-carrier-protein] synthetase  (n-C12:0) | Acyl carrier protein + ATP + Dodecanoate (n-C12:0) → AMP + Dodecanoyl-ACP (n-C12:0ACP) + Diphosphate | cytosol | 6.2.1. | WP_012577007.1 | -
Fatty-acyl-ACP hydrolase | Dodecanoyl-ACP (n-C12:0ACP) + H2O → Acyl carrier protein + Dodecanoate (n-C12:0) + H+ | cytosol | 3.1.2.21 | WP_012578514.1 | -
Acyl-[acyl-carrier-protein] synthetase (n-C14:0) | Acyl carrier protein + ATP + Tetradecanoate (n-C14:0) → AMP + Myristoyl-ACP (n-C14:0ACP) + Diphosphate | cytosol | 6.2.1.20 | WP_012577007.1 | -
Fatty-acyl-ACP hydrolase | H2O + Myristoyl-ACP (n-C14:0ACP) → Acyl carrier protein + H+ + Tetradecanoate (n-C14:0) | cytosol | 3.1.2.14 | WP_012578514.1 | -
Acyl-[acyl-carrier-protein] synthetase  (n-C14:1) | Acyl carrier protein + ATP + Tetradecenoate (n-C14:1) → AMP + Diphosphate + Cis-tetradec-7-enoyl-[acyl-carrier protein] (n-C14:1) | cytosol | 6.2.1.20 | WP_012577007.1 | -
Fatty-acyl-ACP hydrolase | H2O + Cis-tetradec-7-enoyl-[acyl-carrier protein] (n-C14:1) → Acyl carrier protein + H+ + Tetradecenoate (n-C14:1) | cytosol | 3.1.2.14 | WP_012578514.1 | -
Acyl-[acyl-carrier-protein] synthetase  (n-C16:0) | Acyl carrier protein + ATP + Hexadecanoate (n-C16:0) → AMP + Palmitoyl-ACP (n-C16:0ACP) + Diphosphate | cytosol | 6.2.1.20 | WP_012577007.1 | -
Fatty-acyl-ACP hydrolase | H2O + Palmitoyl-ACP (n-C16:0ACP) → Acyl carrier protein + H+ + Hexadecanoate (n-C16:0) | cytosol | 3.1.2.14 | WP_012578514.1 | -
Acyl-[acyl-carrier-protein] synthetase  (n-C16:1) | Acyl carrier protein + ATP + Hexadecenoate (n-C16:1) → AMP + Cis-hexadec-9-enoyl-[acyl-carrier protein] (n-C16:1) + Diphosphate | cytosol | - | WP_012577007.1 | -
Fatty-acyl-ACP hydrolase | H2O + Cis-hexadec-9-enoyl-[acyl-carrier protein] (n-C16:1) → Acyl carrier protein + H+ + Hexadecenoate (n-C16:1) | cytosol | 3.1.2.14 | WP_012578514.1 | -
Acyl-[acyl-carrier-protein] synthetase  (n-C18:1) | Acyl carrier protein + ATP + Octadecenoate (n-C18:1) → AMP + Cis-octadec-11-enoyl-[acyl-carrier protein] (n-C18:1) + Diphosphate | cytosol | - | WP_012577007.1 | -
Acyl-[acyl-carrier-protein] synthetase  (n-C18:0) | Acyl carrier protein + ATP + Octadecanoate (n-C18:0) → AMP + Octadecanoyl-ACP (n-C18:0ACP) + Diphosphate | cytosol | 6.2.1.20 | WP_012577007.1 | -
Acyl-[acyl-carrier-protein] synthetase  (n-C8:0) | Acyl carrier protein + ATP + Octanoate (n-C8:0) → AMP + Octanoyl-ACP (n-C8:0ACP) + Diphosphate | cytosol | 6.2.1. | WP_012577007.1 | -
Fatty-acid-CoA ligase (tetradecanoate transport via vectoral Co-A coupling) | ATP [cytosol] + Coenzyme A [cytosol] + H+ [periplasm] + Tetradecanoate (n-C14:0) [periplasm] → AMP [cytosol] + H+ [cytosol] + Diphosphate [cytosol] + Tetradecanoyl-CoA (n-C14:0CoA) [cytosol] | several | - | G_WP_012576845_1 or WP_012577007.1 or WP_012577407.1 or WP_014484974.1 | -
Fatty-acid-CoA thioesterase (tetradecanoate) | H2O + Tetradecanoyl-CoA (n-C14:0CoA) → Coenzyme A + H+ + Tetradecanoate (n-C14:0) | cytosol | 3.1.2.2 | WP_012576961.1 | -
Fatty-acid-CoA ligase (tetradecenoate transport via vectoral Co-A coupling) | ATP [cytosol] + Coenzyme A [cytosol] + H+ [periplasm] + Tetradecenoate (n-C14:1) [periplasm] → AMP [cytosol] + H+ [cytosol] + Diphosphate [cytosol] + Tetradecenoyl-CoA (n-C14:1CoA) [cytosol] | several | - | G_WP_012576845_1 or WP_012577007.1 or WP_012577407.1 or WP_014484974.1 | -
Fatty-acid-CoA thioesterase (tetradecenoate) | H2O + Tetradecenoyl-CoA (n-C14:1CoA) → Coenzyme A + H+ + Tetradecenoate (n-C14:1) | cytosol | - | WP_012576961.1 | -
Fatty-acid-CoA ligase (hexadecanoate transport via vectoral Co-A coupling) | ATP [cytosol] + Coenzyme A [cytosol] + H+ [periplasm] + Hexadecanoate (n-C16:0) [periplasm] → AMP [cytosol] + H+ [cytosol] + Palmitoyl-CoA (n-C16:0CoA) [cytosol] + Diphosphate [cytosol] | several | - | G_WP_012576845_1 or WP_012577007.1 or WP_012577407.1 or WP_014484974.1 | -
Fatty-acid-CoA thioesterase (hexadecanoate) | H2O + Palmitoyl-CoA (n-C16:0CoA) → Coenzyme A + H+ + Hexadecanoate (n-C16:0) | cytosol | 3.1.2.22 | WP_012576961.1 | -
Fatty-acid-CoA ligase (hexadecenoate transport via vectoral Co-A coupling) | ATP [cytosol] + Coenzyme A [cytosol] + H+ [periplasm] + Hexadecenoate (n-C16:1) [periplasm] → AMP [cytosol] + H+ [cytosol] + Hexadecenoyl-CoA (n-C16:1CoA) [cytosol] + Diphosphate [cytosol] | several | - | G_WP_012576845_1 or WP_012577007.1 or WP_012577407.1 or WP_014484974.1 | -
Fatty-acid-CoA thioesterase (hexadecenoate) | H2O + Hexadecenoyl-CoA (n-C16:1CoA) → Coenzyme A + H+ + Hexadecenoate (n-C16:1) | cytosol | - | WP_012576961.1 | -
Fatty-acid-CoA ligase (octadecanoate transport via vectoral Co-A coupling) | ATP [cytosol] + Coenzyme A [cytosol] + H+ [periplasm] + Octadecanoate (n-C18:0) [periplasm] → AMP [cytosol] + H+ [cytosol] + Diphosphate [cytosol] + Stearoyl-CoA (n-C18:0CoA) [cytosol] | several | - | G_WP_012576845_1 or WP_012577007.1 or WP_012577407.1 or WP_014484974.1 | -
Fatty-acid-CoA thioesterase (octadecanoate) | H2O + Stearoyl-CoA (n-C18:0CoA) → Coenzyme A + H+ + Octadecanoate (n-C18:0) | cytosol | 3.1.2.2 | WP_012576961.1 | -
Fatty-acid-CoA ligase (octadecenoate transport via vectoral Co-A coupling) | ATP [cytosol] + Coenzyme A [cytosol] + H+ [periplasm] + Octadecenoate (n-C18:1) [periplasm] → AMP [cytosol] + H+ [cytosol] + Octadecenoyl-CoA (n-C18:1CoA) [cytosol] + Diphosphate [cytosol] | several | - | G_WP_012576845_1 or WP_012577007.1 or WP_012577407.1 or WP_014484974.1 | -
Fatty-acid-CoA thioesterase (octadecenoate) | H2O + Octadecenoyl-CoA (n-C18:1CoA) → Coenzyme A + H+ + Octadecenoate (n-C18:1) | cytosol | - | WP_012576961.1 | -
Fatty-acid-CoA ligase (hexanoate transport via vectoral Co-A coupling) | ATP [cytosol] + Coenzyme A [cytosol] + H+ [periplasm] + Hexanoate (n-C6:0) [periplasm] → AMP [cytosol] + H+ [cytosol] + Hexanoyl-CoA (n-C6:0CoA) [cytosol] + Diphosphate [cytosol] | several | - | G_WP_012576845_1 or WP_012577007.1 or WP_012577407.1 or WP_014484974.1 | -
Fatty-acid-CoA thioesterase (hexanoate) | H2O + Hexanoyl-CoA (n-C6:0CoA) → Coenzyme A + H+ + Hexanoate (n-C6:0) | cytosol | - | WP_012576961.1 | -
Fatty-acid-CoA ligase (octanoate transport via vectoral Co-A coupling) | ATP [cytosol] + Coenzyme A [cytosol] + H+ [periplasm] + Octanoate (n-C8:0) [periplasm] → AMP [cytosol] + H+ [cytosol] + Octanoyl-CoA (n-C8:0CoA) [cytosol] + Diphosphate [cytosol] | several | - | G_WP_012576845_1 or WP_012577007.1 or WP_012577407.1 or WP_014484974.1 | -
Fatty-acid-CoA thioesterase (octanoate) | H2O + Octanoyl-CoA (n-C8:0CoA) → Coenzyme A + H+ + Octanoate (n-C8:0) | cytosol | - | WP_012576961.1 | -
Glucosamine-1-phosphate N-acetyltransferase | Acetyl-CoA + D-Glucosamine 1-phosphate → N-Acetyl-D-glucosamine 1-phosphate + Coenzyme A + H+ | cytosol | 2.3.1.157 | WP_012578026.1 | -
UDP-N-acetylglucosamine diphosphorylase | N-Acetyl-D-glucosamine 1-phosphate + H+ + UTP → Diphosphate + UDP-N-acetyl-D-glucosamine | cytosol | 2.7.7.23 | WP_012578026.1 | -
UDP-N-acetylglucosamine 1-carboxyvinyltransferase | Phosphoenolpyruvate + UDP-N-acetyl-D-glucosamine → Phosphate + UDP-N-acetyl-3-O-(1-carboxyvinyl)-D-glucosamine | cytosol | 2.5.1.7 | WP_012578549.1 | -
UDP-N-acetylenolpyruvoylglucosamine reductase | H+ + Nicotinamide adenine dinucleotide phosphate - reduced + UDP-N-acetyl-3-O-(1-carboxyvinyl)-D-glucosamine → Nicotinamide adenine dinucleotide phosphate + UDP-N-acetylmuramate | cytosol | 1.3.1.98 | WP_012578489.1 | -
UDP-N-acetylmuramoyl-L-alanine synthetase | L-Alanine + ATP + UDP-N-acetylmuramate → ADP + H+ + Phosphate + UDP-N-acetylmuramoyl-L-alanine | cytosol | 6.3.2.8 | WP_012577232.1 | -
UDP-N-acetylmuramoyl-L-alanyl-D-glutamate synthetase | ATP + D-Glutamate + UDP-N-acetylmuramoyl-L-alanine → ADP + H+ + Phosphate + UDP-N-acetylmuramoyl-L-alanyl-D-glutamate | cytosol | 6.3.2.9 | WP_012577229.1 | -
UDP-N-acetylmuramoyl-L-alanyl-D-glutamyl-meso-2,6-diaminopimelate synthetase | Meso-2,6-Diaminoheptanedioate + ATP + UDP-N-acetylmuramoyl-L-alanyl-D-glutamate → ADP + H+ + Phosphate + UDP-N-acetylmuramoyl-L-alanyl-D-gamma-glutamyl-meso-2,6-diaminopimelate | cytosol | 6.3.2.13 | G_WP_012577264_1 or WP_041981596.1 | -
Alpha-D-glucose cytidylyltransferase | CTP + D-Glucose 1-phosphate + H+ ⇌ Diphosphate + CDP-glucose | cytosol | 2.7.7.33 | - | -
CDP glucose 4 6 dehydratase | CDP-glucose → H2O + CDP-4-dehydro-6-deoxy-D-glucose | cytosol | 4.2.1.45 | - | -
CDP 4 dehydro 6 deoxyglucose reductase | H+ + Nicotinamide adenine dinucleotide - reduced + CDP-4-dehydro-6-deoxy-D-glucose → H2O + Nicotinamide adenine dinucleotide + CDP-4-dehydro-3-6-dideoxy-D-glucose | cytosol | - | - | -
CDP abequose synthase | H+ + Nicotinamide adenine dinucleotide - reduced + CDP-4-dehydro-3-6-dideoxy-D-glucose → Nicotinamide adenine dinucleotide + CDP-abequose | cytosol | - | - | -
Abequosyl transferase | CDP-abequose + Undecaprenyl diphosphate galactose-rhamnose-mannose → CDP + H+ + Undecaprenyl diphosphate galactose-rhamnose-mannose-abequose | cytosol | - | - | -
O-antigen Acetyl-Transferase | Acetyl-CoA + Undecaprenyl diphosphate galactose-rhamnose-mannose-abequose → Coenzyme A + Undecaprenyl diphosphate galactose-rhamnose-mannose-abequose-acetyl | cytosol | - | - | -
Glucose-1-phosphate thymidylyltransferase | DTTP + D-Glucose 1-phosphate + H+ → DTDPglucose + Diphosphate | cytosol | 2.7.7.24 | WP_014485196.1 | -
DTDPglucose 4,6-dehydratase | DTDPglucose → DTDP-4-dehydro-6-deoxy-D-glucose + H2O | cytosol | 4.2.1.46 | G_WP_012578608_1 or WP_012578612.1 | -
DTDP-4-dehydrorhamnose 3,5-epimerase | DTDP-4-dehydro-6-deoxy-D-glucose → DTDP-4-dehydro-6-deoxy-L-mannose | cytosol | 5.1.3.13 | - | -
DTDP-4-dehydrorhamnose reductase | DTDP-4-dehydro-6-deoxy-L-mannose + H+ + Nicotinamide adenine dinucleotide phosphate - reduced → DTDP-L-rhamnose + Nicotinamide adenine dinucleotide phosphate | cytosol | 1.1.1.133 | - | -
Rhamnosyl transferase | DTDP-L-rhamnose + Undecaprenyl diphosphate galactose → DTDP + H+ + Undecaprenyl diphosphate galactose-rhamnose | cytosol | - | - | -
Mannosyl transferase | GDP-D-mannose + Undecaprenyl diphosphate galactose-rhamnose → GDP + H+ + Undecaprenyl diphosphate galactose-rhamnose-mannose | cytosol | - | - | -
UTP-glucose-1-phosphate uridylyltransferase (irreversible) | D-Glucose 1-phosphate + H+ + UTP → Diphosphate + UDPglucose | cytosol | 2.7.7.9 | WP_012577516.1 | -
UDPglucose 6-dehydrogenase | H2O + 2 Nicotinamide adenine dinucleotide + UDPglucose → 3 H+ + 2 Nicotinamide adenine dinucleotide - reduced + UDP-D-glucuronate | cytosol | 1.1.1.22 | WP_012578611.1 | -
Glutamine-fructose-6-phosphate transaminase | D-Fructose 6-phosphate + L-Glutamine → D-Glucosamine 6-phosphate + L-Glutamate | cytosol | 2.6.1.16 | WP_012578291.1 | -
Phosphoglucosamine mutase | D-Glucosamine 1-phosphate ⇌ D-Glucosamine 6-phosphate | cytosol | 5.4.2.10 | G_WP_012578303_1 or WP_012578445.1 | -
Glutamate racemase | D-Glutamate ⇌ L-Glutamate | cytosol | 5.1.1.3 | WP_012577153.1 | -
Myo-inositol 1-phosphatase | H2O + 1D-myo-Inositol 1-phosphate → Myo-Inositol + Phosphate | cytosol | 3.1.3.25 | WP_077323859.1 | -
Murein polymerizing transglycosylase | 2 Undecaprenyl-diphospho-N-acetylmuramoyl-(N-acetylglucosamine)-L-ala-D-glu-meso-2,6-diaminopimeloyl-D-ala-D-ala → 2 H+ + Two linked disacharide pentapeptide murein units (uncrosslinked, middle of chain) + 2 Undecaprenyl diphosphate | extracellular space | - | WP_012578336.1 | -
Murein crosslinking transpeptidase 1A:(A2pm->D-ala) (periplasm) | Two linked disacharide pentapeptide murein units (uncrosslinked, middle of chain) → D-Alanine + Two disacharide linked murein units, pentapeptide crosslinked tetrapeptide (A2pm->D-ala) (middle of chain) | extracellular space | - | WP_012578336.1 | -
Murein crosslinking transpeptidase 1B:(A2pm->A2pm) (periplasm) | Two linked disacharide pentapeptide murein units (uncrosslinked, middle of chain) → D-Alanyl-D-alanine + Two disacharide linked murein units, pentapeptide corsslinked tripeptide (A2pm->A2pm) (middle of chain) | extracellular space | - | WP_012578336.1 | -
Murein polymerizing transglycosylase 2 (three linked units) | Two linked disacharide pentapeptide murein units (uncrosslinked, middle of chain) + Undecaprenyl-diphospho-N-acetylmuramoyl-(N-acetylglucosamine)-L-ala-D-glu-meso-2,6-diaminopimeloyl-D-ala-D-ala → H+ + Three linked disacharide pentapeptide murein units (uncrosslinked, middle of chain) + Undecaprenyl diphosphate | extracellular space | - | WP_012578336.1 | -
Murein crosslinking transpeptidase 1A:(A2pm->D-ala) (periplasm) | Three linked disacharide pentapeptide murein units (uncrosslinked, middle of chain) → 2 D-Alanine + Three disacharide linked murein units (pentapeptide crosslinked tetrapeptide (A2pm->D-ala) tetrapeptide corsslinked tetrapeptide (A2pm->D-ala)) (middle of chain) | extracellular space | - | WP_012578336.1 | -
Undecaprenyl-diphosphatase (periplasm) | H2O + Undecaprenyl diphosphate → H+ + Phosphate + Undecaprenyl phosphate | extracellular space | - | WP_012577499.1 | -
Undecaprenyl phosphate transport (external to cytoplasm) | Undecaprenyl phosphate [extracellular space] → Undecaprenyl phosphate [cytosol] | several | - | - | -
Undecaprenol-phosphate galactosephosphotransferase | 2 H+ + Undecaprenyl phosphate + UDPgalactose → UMP + Undecaprenyl diphosphate galactose | cytosol | - | - | -
Undecaprenyl phosphate 4-amino-4-deoxy L-arabinose synthase | Undecaprenyl phosphate + Uridine 5''-diphospho-{beta}-4-deoxy-4-amino-L-arabinose → Undecaprenyl phosphate-4-amino-4-deoxy-L-arabinose + UDP | cytosol | - | - | -
Undecaprenyl-diphosphatase | H2O + Undecaprenyl diphosphate → H+ + Phosphate + Undecaprenyl phosphate | cytosol | - | WP_012577499.1 | -

Genes: WP_012577007.1, WP_077323891.1, WP_012578514.1, WP_012576961.1, G_WP_012576845_1, WP_012577407.1, WP_014484974.1, WP_012578026.1, WP_014485196.1, WP_012577516.1, WP_012578291.1, WP_012577153.1, WP_012578336.1, WP_077323859.1, G_WP_014484718_1, WP_077323873.1, G_WP_012578303_1, WP_012578445.1, G_WP_012578608_1, WP_012578612.1, G_WP_012577264_1, WP_041981596.1, WP_012578549.1, WP_012577231.1, WP_012577229.1, WP_012577232.1, WP_012578489.1, WP_012577499.1, WP_012578611.1, WP_012577227.1

Subsystem: Cell Envelope Biosynthesis